output (mishakula-group/BioEMMA_article): trans-caffeate degradation (aerobic)
Organism: an organism or community that the file does not name
4 reactions and 11 genes.

- ATP + CoA + Ferulate => PPi + H+ + AMP + Feruloyl-CoA in the cytosol. Ferulate:CoA ligase (AMP-forming) (EC 6.2.1.34), encoded by BJKHBEAE_00184 or BJKHBEAE_00287 or BJKHBEAE_01531. KEGG R02194; MetaNetX MNXR99582.
- ATP + CoA + (E)-Cinnamate => PPi + H+ + AMP + Cinnamoyl-CoA in the cytosol. trans-Cinnamate:CoA ligase (AMP-forming) (EC 6.2.1.-, 6.2.1.12), encoded by BJKHBEAE_01531. KEGG R02255; MetaNetX MNXR107411.
- H2O + NAD + Vanillin => 2 H+ + NADH + Vanillate in the cytosol. vanillin:NAD oxidoreductase (EC 1.2.1.67), encoded by BJKHBEAE_00715 or BJKHBEAE_02900 or BJKHBEAE_02964 or BJKHBEAE_03328 or BJKHBEAE_03393 or BJKHBEAE_03969 or BJKHBEAE_04001 or BJKHBEAE_04169. KEGG R05699; MetaNetX MNXR105208.
- H2O + NAD + Protocatechualdehyde <=> H+ + NADH + Protocatechuate in the cytosol. Vanillin: NAD oxidoreductase (34dhbald) (EC 1.2.1.67), encoded by BJKHBEAE_00715 or BJKHBEAE_02900 or BJKHBEAE_02964 or BJKHBEAE_03328 or BJKHBEAE_03393 or BJKHBEAE_03969 or BJKHBEAE_04001 or BJKHBEAE_04169.

Genes: BJKHBEAE_00184, BJKHBEAE_00287, BJKHBEAE_01531, BJKHBEAE_00715, BJKHBEAE_02900, BJKHBEAE_02964, BJKHBEAE_03328, BJKHBEAE_03393, BJKHBEAE_03969, BJKHBEAE_04001, BJKHBEAE_04169